Protein export - Neisseria meningitidis G2136 (serogroup B)
KEGG pathway nmd03060
Organism: Neisseria meningitidis G2136 (serogroup B) (Prokaryotes > Bacteria > Betaproteobacteria > Neisseria)
Derived from the reference map by orthology, which does not show that the pathway is active here.
Only part of this genome's gene assignments is listed here.
Class: Genetic Information Processing > Folding, sorting and degradation

[Genes]
- secA (NMBG2136_1417): preprotein translocase subunit SecA [K03070; EC 7.4.2.8]
- secB (NMBG2136_0427): preprotein translocase subunit SecB [K03071]
- secD (NMBG2136_0545): preprotein translocase subunit SecD [K03072]
- secE (NMBG2136_0123): preprotein translocase subunit SecE [K03073]
- secF (NMBG2136_0546): preprotein translocase subunit SecF [K03074]
- secG (NMBG2136_0332): preprotein translocase subunit SecG [K03075]
- secY (NMBG2136_0158): preprotein translocase subunit SecY [K03076]
- lepB (NMBG2136_0716): signal peptidase I [K03100; EC 3.4.21.89]
- lspA (NMBG2136_0384): signal peptidase II [K03101; EC 3.4.23.36]
- ffh (NMBG2136_1804): signal recognition particle subunit SRP54 [K03106; EC 3.6.5.4]
- ftsY (NMBG2136_0045): fused signal recognition particle receptor [K03110]
- tatB (NMBG2136_0538): sec-independent protein translocase protein TatB [K03117]
- tatC (NMBG2136_0537): sec-independent protein translocase protein TatC [K03118]
- yajC (NMBG2136_0544): preprotein translocase subunit YajC [K03210]
